Citrate cycle (TCA cycle) in Varibaculum cambriense
Subsystem of 184870.0 (lanl/friendlyNets), a genome-scale metabolic model of Varibaculum cambriense. It holds 11 reactions and 8 genes.
The model file names no subsystems; reactions are grouped by the subsystem or pathway that their identifiers have in BiGG, VMH, KEGG or MetaCyc, so a group may be only a fragment of its pathway.

1. (S)-malate:NAD+ oxidoreductase (rxn00248_c0), EC 1.1.1.299, 1.1.1.37
   L-Malate + NAD <-> NADH + Oxaloacetate + H+  (cytosol)
   Genes: WP_101930425.1

2. acetyl-CoA:oxaloacetate C-acetyltransferase (thioester-hydrolysing) (rxn00256_c0), EC 2.3.3.1, 2.3.3.16, 2.3.3.3
   H2O + Acetyl-CoA + Oxaloacetate -> CoA + H+ + Citrate  (cytosol)
   Genes: WP_101930555.1

3. citrate hydro-lyase (cis-aconitate-forming) (rxn00974_c0), EC 4.2.1.3, 4.2.1.4
   Citrate <-> H2O + cis-Aconitate  (cytosol)
   Genes: WP_101929764.1

4. isocitrate hydro-lyase (cis-aconitate-forming) (rxn01388_c0), EC 4.2.1.3
   Isocitrate <-> cis-Aconitate + H2O  (cytosol)
   Genes: WP_101929764.1

5. Succinate:CoA ligase (ADP-forming) (rxn00285_c0), EC 6.2.1.5
   ATP + CoA + Succinate -> ADP + Phosphate + Succinyl-CoA  (cytosol)
   Genes: WP_101930148.1 and WP_101930147.1

6. succinyl-CoA:enzyme N6-(dihydrolipoyl)lysine S-succinyltransferase (rxn01872_c0), EC 2.3.1.61
   Succinyl-CoA + Dihydrolipoamide <-> CoA + S-Succinyldihydrolipoamide  (cytosol)
   Genes: WP_101930544.1

7. 3-Carboxy-1-hydroxypropyl-ThPP:lipoamde (rxn02376_c0), EC 1.2.4.2
   3-Carboxy-1-hydroxypropyl-ThPP + Lipoamide <-> S-Succinyldihydrolipoamide + TPP  (cytosol)
   Genes: WP_101930544.1

8. 2-Oxoglutarate:Thiamin diphosphate 2-oxidoreductase(decarboxylating (rxn00441_c0), EC 1.2.4.2
   2-Oxoglutarate + TPP + H+ -> CO2 + 3-Carboxy-1-hydroxypropyl-ThPP  (cytosol)
   Genes: WP_101930544.1

9. (S)-malate hydro-lyase (fumarate-forming) (rxn00799_c0), EC 4.2.1.2
   L-Malate <-> H2O + Fumarate  (cytosol)
   Genes: WP_180773464.1

10. Isocitrate:NADP+ oxidoreductase (decarboxylating) (rxn01387_c0), EC 1.1.1.42
   NADP + Isocitrate <-> NADPH + H+ + Oxalosuccinate  (cytosol)
   Genes: WP_101930178.1

11. oxalosuccinate carboxy-lyase (2-oxoglutarate-forming) (rxn00199_c0), EC 1.1.1.42, 4.1.1.-
   Oxalosuccinate + H+ -> CO2 + 2-Oxoglutarate  (cytosol)
   Genes: WP_101930178.1